1122979.3 (emmamglass/bacterialvaginosis_interactions): Phenylalanine metabolism
Organism: Prevotella amnii DSM 23384 = JCM 14753
8 reactions and 11 genes.
The model file names no subsystems; reactions are grouped by the subsystem or pathway that their identifiers have in BiGG, VMH, KEGG or MetaCyc, so a group may be only a fragment of its pathway.
Identifiers like aalg:AREALGSMS7_02917 are KEGG genes, often of other species, which seem to stand in for this genome's matching genes.

1. 3-oxo-5,6-dehydrosuberyl-CoA thiolase (rxn38535_c), EC 2.3.1.16
   (5Z)-7-carboxy-3-oxohept-5-enoyl-CoA + CoA <=> 5-Carboxy-2-pentenoyl-CoA + Acetyl-CoA  (cytosol)
   Genes: aalg:AREALGSMS7_02917

2. 2-(1,2-Epoxy-1,2-Dihydrophenyl)Acetyl-Coa Isomerase (rxn16678_c), EC 5.3.3.18
   2-Oxepin-2(3H)-ylideneacetyl-CoA => 2-(1,2-Epoxy-1,2-dihydrophenyl)acetyl-CoA  (cytosol)
   Genes: aalg:AREALGSMS7_02917

3. Phenylalanine Transaminase (rxn38254_c), EC 2.6.1.1, 2.6.1.5, 2.6.1.57
   Phenylpyruvate + L-Glutamate <=> L-Phenylalanine + 2-Oxoglutarate  (cytosol)
   Genes: pmz:HMPREF0659_A5403 or pfus:ADJ77_09185 or pdt:Prede_0674 or mdv:C5Q96_00430

4. 2-phenylacetamide amidohydrolase (rxn32389_c), EC 3.5.1.4
   2-Phenylacetamide + H2O + H+ <=> PACT + NH3  (cytosol)
   Genes: lagg:B0E33_10030

5. Phenylacetate-Coa Ligase (rxn30045_c), EC 6.2.1.30
   ATP + CoA + PACT => Phenylacetyl-CoA + PPi + AMP + 2 H+  (cytosol)
   Genes: dov:DSCO28_35770 or dba:Dbac_1405 or dwd:DSCW_47150

6. Aldehyde:NADP+ oxidoreductase (rxn01841_c), EC 1.2.1.5
   alpha-Tolualdehyde + H2O + NADP <=> NADPH + H+ + PACT  (cytosol)

7. N-Benzoylglycine amidohydrolase (rxn01037_c), EC 3.5.1.32
   Hippurate + H2O <=> Glycine + Benzoate  (cytosol)
   Genes: nib:GU926_05075

8. Caffeoyl-CoA O-methyltransferase (rxn33688_c), EC 2.1.1.104
   Caffeoyl-CoA + S-Adenosyl-L-methionine <=> Feruloyl-CoA + S-Adenosyl-homocysteine + H+  (cytosol)
   Genes: pje:CRM71_07800

Genes: aalg:AREALGSMS7_02917, pmz:HMPREF0659_A5403, pfus:ADJ77_09185, pdt:Prede_0674, mdv:C5Q96_00430, lagg:B0E33_10030, nib:GU926_05075, pje:CRM71_07800, dov:DSCO28_35770, dba:Dbac_1405, dwd:DSCW_47150